One subsystem of universe_cyanobacteria (cdanielmachado/carveme), a genome-scale metabolic model of an organism or community that the file does not name: 56 reactions.
The model file names no subsystems; reactions are grouped by the subsystem or pathway that their identifiers have in BiGG, VMH, KEGG or MetaCyc, so a group may be only a fragment of its pathway.

1. 4-Hydroxy-L-threonine synthase
   H2O + O-Phospho-4-hydroxy-L-threonine → 4-Hydroxy-L-threonine + Phosphate  (cytosol)

2. CoA:apo-[acyl-carrier-protein] pantetheinephosphotransferase, cytosol, EC 2.7.8.7
   Apoprotein + CoA → Acyl carrier protein + Adenosine 3',5'-bisphosphate + H+  (cytosol)

3. Alkaline phosphatase (Dihydroneopterin)
   2-Amino-4-hydroxy-6-(erythro-1,2,3-trihydroxypropyl)dihydropteridine triphosphate + 3 H2O → Dihydroneopterin + 2 H+ + 3 Phosphate  (cytosol)

4. Aminopyrimidine aminohydrolase
   H2O + Thiamin → 4-Amino-5-hydroxymethyl-2-methylpyrimidine + 4-Methyl-5-(2-hydroxyethyl)-thiazole  (cytosol)

5. Hydroxymethylpyrimidine kinase (ATP)
   4-Amino-5-hydroxymethyl-2-methylpyrimidine + ATP → 4-Amino-2-methyl-5-phosphomethylpyrimidine + ADP + H+  (cytosol)

6. Hydroxyethylthiazole kinase
   4-Methyl-5-(2-hydroxyethyl)-thiazole + ATP → 4-Methyl-5-(2-phosphoethyl)-thiazole + ADP + H+  (cytosol)

7. 4-(cytidine 5'-diphospho)-2-C-methyl-D-erythritol kinase
   4-(cytidine 5'-diphospho)-2-C-methyl-D-erythritol + ATP → 2-phospho-4-(cytidine 5'-diphospho)-2-C-methyl-D-erythritol + ADP + H+  (cytosol)

8. Coproporphyrinogen III oxidase
   Coproporphyrinogen III + FAD → Coproporphyrin III + FADH2  (cytosol)

9. Coproporphyrin III ferrochelatas
   Coproporphyrin III + Fe2+ → Fe-Coproporphyrin III + 2 H+  (cytosol)

10. Fe-coproporphyrin III oxidase/dehydrogenase
   2 S-Adenosyl-L-methionine + Fe-Coproporphyrin III → 2 CO2 + 2 5'-Deoxyadenosine + 4 H+ + 2 L-Methionine + Protoheme  (cytosol)

11. Dephospho-CoA kinase
   ATP + Dephospho-CoA → ADP + CoA + H+  (cytosol)

12. GTP cyclohydrolase II
   GTP + 3 H2O → 2 5 Diamino 6 hydroxy 4 5 phosphoribosylamino pyrimidine + Formate + 2 H+ + Diphosphate  (cytosol)

13. ATP:GTP 3'-diphosphotransferase, EC 2.7.6.5
   ATP + GTP → AMP + Guanosine 3'-diphosphate 5'-triphosphate + H+  (cytosol)

14. 6-hydroxymethyl-dihydropterin pyrophosphokinase
   6-hydroxymethyl dihydropterin + ATP → 6-hydroxymethyl-dihydropterin pyrophosphate + AMP + H+  (cytosol)

15. Lipoate-ATP adenylate transferase
   ATP + H+ + Lipoate → Lipoyl-AMP + Diphosphate  (cytosol)

16. Malonyl-coa methylation
   S-Adenosyl-L-methionine + Malonyl-[acyl-carrier protein] → S-Adenosyl-L-homocysteine + Malonyl-ACP methyl ester  (cytosol)

17. Malonyl-ACP methyl ester C-acyltransferase decarboxylating
   H+ + Malonyl-[acyl-carrier protein] + Malonyl-ACP methyl ester → Acyl carrier protein + CO2 + 3-Ketoglutaryl-ACP methyl ester  (cytosol)

18. 3-Ketoglutaryl-ACP methyl ester reduction
   H+ + NADPH + 3-Ketoglutaryl-ACP methyl ester → 3-Hydroxyglutaryl-ACP methyl ester + NADP+  (cytosol)

19. 3-Hydroxyglutaryl-ACP methyl ester hydro-lyase
   3-Hydroxyglutaryl-ACP methyl ester → Enoylglutaryl-[acyl-carrier protein] methyl ester + H2O  (cytosol)

20. Enoylglutaryl-ACP methyl ester reduction
   Enoylglutaryl-[acyl-carrier protein] methyl ester + H+ + NADPH → Glutaryl-ACP methyl ester + NADP+  (cytosol)

21. Enoylglutaryl-ACP methyl ester C-acyltransferase decarboxylating
   Glutaryl-ACP methyl ester + H+ + Malonyl-[acyl-carrier protein] → Acyl carrier protein + CO2 + 3-Ketopimeloyl-ACP methyl ester  (cytosol)

22. 3-Ketopimeloyl-ACP methyl ester reductase
   H+ + NADPH + 3-Ketopimeloyl-ACP methyl ester → 3-Hydroxypimeloyl-ACP methyl ester + NADP+  (cytosol)

23. 3-Hydroxypimeloyl-ACP methyl ester hydro-lyase
   3-Hydroxypimeloyl-ACP methyl ester → Enoylpimeloyl-[acyl-carrier protein] methyl ester + H2O  (cytosol)

24. Enoylpimeloyl-ACP methyl ester reduction
   Enoylpimeloyl-[acyl-carrier protein] methyl ester + H+ + NADPH → NADP+ + Pimeloyl-ACP methyl ester  (cytosol)

25. 6-carboxyhexanoate-CoA ligase
   CoA + H2O + Pimeloyl-ACP methyl ester → Acyl carrier protein + H+ + Methanol + Pimeloyl-CoA  (cytosol)

26. Mevalonate kinase (atp)
   ATP + R Mevalonate → R 5 Phosphomevalonate + ADP + H+  (cytosol)

27. N-(1-amino-1-carboxy-2-ethyl)-glutamic acid Synthase
   L-Glutamate + O-Phospho-L-serine → N-(1-amino-1-carboxy-2-ethyl)-glutamic acid + Phosphate + H+  (cytosol)

28. DAPAS
   H2O + N-(1-amino-1-carboxy-2-ethyl)-glutamic acid + NAD+ → 2,3-diaminopropionate + 2-Oxoglutarate + H+ + NADH  (cytosol)

29. Citryl-L2,3-diamino-propionic acid Synthase
   2,3-diaminopropionate + ATP + Citrate + H+ → ADP + Citryl-L2,3-diamino-propionic acid + Phosphate  (cytosol)

30. Citryl-L2,3-diamino-propionic acid decarboxylase
   Citryl-L2,3-diamino-propionic acid → Citrl-diaminoethane + CO2  (cytosol)

31. L-2,3-diaminopropionyl-citryl-diaminoethane Synthase
   ATP + Citrate + Citrl-diaminoethane + H2O → AMP + H+ + L-2,3-diaminopropionyl-citryl-diaminoethane + Diphosphate  (cytosol)

32. Staphyloferrin B Synthase
   2-Oxoglutarate + ATP + H2O + L-2,3-diaminopropionyl-citryl-diaminoethane → AMP + H+ + Diphosphate + Staphyloferrin B  (cytosol)

33. NAD kinase
   ATP + NAD+ → ADP + NADP+ + H+  (cytosol)

34. Nicotinamide ribonucleotide phosphohydrolase
   H2O + NMN → Phosphate + N Ribosylnicotinamide  (cytosol)

35. Purine-nucleoside phosphorylase
   Phosphate + N Ribosylnicotinamide ⇌ Nicotinamide + Alpha-D-Ribose 1-phosphate + H+  (cytosol)

36. Nucleotide phosphatase
   Nicotinate D-ribonucleoside + Phosphate ⇌ Nicotinate + Alpha-D-Ribose 1-phosphate + H+  (cytosol)

37. Pantothenate synthase
   Beta-Alanine + ATP + (R)-Pantoate → AMP + (R)-Pantothenate + Diphosphate + H+  (cytosol)

38. Pantothenate kinase
   ATP + (R)-Pantothenate → D-4'-Phosphopantothenate + ADP + H+  (cytosol)

39. Phosphopantothenate-cysteine ligase
   D-4'-Phosphopantothenate + CTP + L-Cysteine → N-((R)-4-Phosphopantothenoyl)-L-cysteine + CMP + Diphosphate + H+  (cytosol)

40. Pyridoxal kinase
   ATP + Pyridoxal → ADP + Pyridoxal 5'-phosphate + H+  (cytosol)

41. Riboflavin kinase
   ATP + Riboflavin C17H20N4O6 → ADP + FMN C17H19N4O9P  (cytosol)

42. FMN adenylyltransferase
   ATP + FMN C17H19N4O9P + H+ → FAD + Diphosphate  (cytosol)

43. Riboflavin synthase
   4-(1-D-Ribitylamino)-5-aminouracil + 3,4-dihydroxy-2-butanone 4-phosphate → 6,7-Dimethyl-8-(1-D-ribityl)lumazine + 2 H2O + Phosphate  (cytosol)

44. Staphyloferrin A Mediated Iron Acquisition
   Fe2+ + Staphyloferrin A ⇌ Iron bound extracellular staphyloferrin A  (extracellular space)

45. Staphyloferrin B Mediated Iron Acquisition
   Fe2+ + Staphyloferrin B ⇌ Iron bound extracellular staphyloferrin B  (extracellular space)

46. Superoxide dismutase
   2 Superoxide anion + 2 H+ → Hydrogen peroxide + O2  (cytosol)

47. O-succinylbenzoate-CoA ligase
   ATP + CoA + O-Succinylbenzoate → AMP + Diphosphate + O-Succinylbenzoyl-CoA  (cytosol)

48. Hydrogen peroxide reductase (thioredoxin), EC 1.11.1.15, 1.11.1.16
   Hydrogen peroxide + Reduced thioredoxin → 2 H2O + Oxidized thioredoxin  (cytosol)

49. Thiazole phosphate synthesis
   ATP + L-Cysteine + 1-deoxy-D-xylulose 5-phosphate + L-Tyrosine → 4-Hydroxy-benzyl alcohol + 4-Methyl-5-(2-phosphoethyl)-thiazole + L-Alanine + AMP + CO2 + H2O + Diphosphate  (cytosol)

50. Thiamine diphosphokinase
   ATP + Thiamin → AMP + Thiamine diphosphate + H+  (cytosol)

51. Uroporphyrinogen methyltransferase
   2 S-Adenosyl-L-methionine + Uroporphyrinogen III → 2 S-Adenosyl-L-homocysteine + Dihydrosirohydrochlorin + H+  (cytosol)

52. Glycine-cleavage complex
   GcvH N6-(lipoyl)lysine + Glycine + H+ → CO2 + S-Aminomethyldihydrolipoylprotein (gcvH)  (cytosol)

53. Glycine cleavage complex
   S-Aminomethyldihydrolipoylprotein (gcvH) + 5,6,7,8-Tetrahydrofolate → Dihydrolipolprotein (gcvH) + 5,10-Methylenetetrahydrofolate + Ammonium  (cytosol)

54. Glycine-cleavage complex
   Dihydrolipolprotein (gcvH) + NAD+ ⇌ GcvH N6-(lipoyl)lysine + H+ + NADH  (cytosol)

55. GcvH-L complex ADP ribosylation
   N-Lipoyl gcvh-L protein + NAD+ → N-Lipoyl ADP-ribose gcvh-L protein + Nicotinamide  (cytosol)

56. GcvH-L complex reverse ADP ribosylation
   N-Lipoyl ADP-ribose gcvh-L protein + H2O → ADPribose + N-Lipoyl gcvh-L protein + H+  (cytosol)

Subsystem: Cofactor and Prosthetic Group Metabolism